Cardiolipin Biosynthesis CL(14:0/22:5(4Z,7Z,10Z,13Z,16Z)/16:0/18:0) (SMP0299092)

Organism: Mus musculus
Category: Metabolite Pathway / Metabolic

Summary:
Cardiolipin (CL) is an important component of the inner mitochondrial membrane where it constitutes about 20% of the total lipid composition. It is essential for the optimal function of numerous enzymes that are involved in mitochondrial energy metabolism (Wikipedia). Cardiolipin biosynthesis occurs mainly in the mitochondria, but there also exists an alternative synthesis route for CDP-diacylglycerol that takes place in the endoplasmic reticulum. This second route may supplement this pathway. All membrane-localized enzymes are coloured dark green in the image. First, dihydroxyacetone phosphate (or glycerone phosphate) from glycolysis is used by the cytosolic enzyme glycerol-3-phosphate dehydrogenase [NAD(+)] to synthesize sn-glycerol 3-phosphate. Second, the mitochondrial outer membrane enzyme glycerol-3-phosphate acyltransferase esterifies an acyl-group to the sn-1 position of sn-glycerol 3-phosphate to form 1-acyl-sn-glycerol 3-phosphate (lysophosphatidic acid or LPA). Third, the enzyme 1-acyl-sn-glycerol-3-phosphate acyltransferase converts LPA into phosphatidic acid (PA or 1,2-diacyl-sn-glycerol 3-phosphate) by esterifying an acyl-group to the sn-2 position of the glycerol backbone. PA is then transferred to the inner mitochondrial membrane to continue cardiolipin synthesis. Fourth, magnesium-dependent phosphatidate cytidylyltransferase catalyzes the conversion of PA into CDP-diacylglycerol. Fifth, CDP-diacylglycerol--glycerol-3-phosphate 3-phosphatidyltransferase synthesizes phosphatidylglycerophosphate (PGP). Sixth, phosphatidylglycerophosphatase and protein-tyrosine phosphatase dephosphorylates PGP to form phosphatidylglycerol (PG). Last, cardiolipin synthase catalyzes the synthesis of cardiolipin by transferring a phosphatidyl group from a second CDP-diacylglycerol to PG. It requires a divalent metal cation cofactor.

Reactions among these elements:
1. Dihydroxyacetone phosphate + NADH => Glycerol 3-phosphate + NAD; enzyme: Glycerol-3-phosphate dehydrogenase [NAD(+)], cytoplasmic (Gpd1)
2. CDP-DG(14:0/18:1(9Z)) + Glycerol 3-phosphate => PGP(14:0/18:1(9Z)) + Cytidine monophosphate; enzyme: CDP-diacylglycerol--glycerol-3-phosphate 3-phosphatidyltransferase, mitochondrial
3. Tetradecanoyl-CoA  + Glycerol 3-phosphate => Coenzyme A + LysoPA(14:0/0:0); enzyme: Glycerol-3-phosphate acyltransferase (Gpam), glycerol-3-phosphate acyltransferase
4. LysoPA(14:0/0:0) + Oleoyl-CoA => Coenzyme A + PA(14:0/18:1(9Z)); enzyme: 1-Acyl-sn-glycerol-3-phosphate acyltransferase epsilon

Proteins:
Glycerol-3-phosphate dehydrogenase [NAD(+)], cytoplasmic (Gpd1, P13707); Glycerol-3-phosphate dehydrogenase [NAD(+)], cytoplasmic (Gpd1, Q5DTS5); 1-Acyl-sn-glycerol-3-phosphate acyltransferase epsilon (Agpat5, Q9D1E8); 1-acyl-sn-glycerol-3-phosphate acyltransferase epsilon (Agpat5, Q8CGN6); Phosphatidate cytidylyltransferase 2 (Cds2, Q99L43); Phosphatidate cytidylyltransferase 2 (Cds2, Q6NSU1); CDP-diacylglycerol--glycerol-3-phosphate 3-phosphatidyltransferase, mitochondrial (Pgs1, Q8BHF7); CDP-diacylglycerol--glycerol-3-phosphate 3-phosphatidyltransferase, mitochondrial (Pgs1, Q8R4R7); Phosphatidylglycerophosphatase and protein-tyrosine phosphatase 1 (Ptpmt1, Q66GT5); Phosphatidylglycerophosphatase and protein-tyrosine phosphatase 1 (Ptpmt1, Q9D622); Glycerol-3-phosphate acyltransferase; Cardiolipin synthase

Genes in the diagram:
Gpam, Crls1

Metabolites:
CDP-DG(14:0/18:1(9Z)); Coenzyme A; Cytidine monophosphate; Cytidine triphosphate; Dihydroxyacetone phosphate; Glycerol 3-phosphate; Hydrogen Ion; LysoPA(14:0/0:0); NAD; NADH; Oleoyl-CoA; PA(14:0/18:1(9Z)); PG(16:0/16:0); PGP(14:0/18:1(9Z)); Phosphate; Pyrophosphate; Tetradecanoyl-CoA ; Water

References:
PMID 3027100, PMID 3755721, PMID 3015943, PMID 1721057, PMID 16682971, PMID 16141072